A KEGG organism pathway
Organism: Stutzerimonas stutzeri RCH2 (Prokaryotes > Bacteria > other Gammaproteobacteria > Stutzerimonas)
The steps and any description are KEGG's general ones. This genome's genes are matched to them by orthology.

Interactions and regulation (reference wiring, genes placed by orthology):
Psest_0657 [cheA]/Psest_1743 [cheA] activates Psest_0659 [cheY]/Psest_1741 [cheY], Psest_0394 [cheB] group (Psest_0394 [cheB], Psest_0653 [cheB], Psest_1744 [cheB], Psest_0783 [cheBR]) and Psest_1842 [cheV]/Psest_2970 [cheV] by phosphorylation.
Psest_0394 [cheB] group activates and inhibits Psest_1365 [mcp] group (Psest_1365 [mcp], Psest_0353 [mcp], Psest_0656 [mcp], Psest_0660 [mcp], Psest_1155 [mcp], Psest_0727 [mcp], Psest_0736 [mcp], Psest_1336 [mcp], Psest_1337 [mcp], Psest_1372 [mcp], Psest_1375 [mcp], Psest_2045 [mcp], Psest_2052 [mcp], Psest_2112 [mcp], Psest_2233 [mcp], Psest_2479 [mcp], Psest_2480 [mcp], Psest_2676 [mcp], Psest_3229 [mcp], Psest_3509 [mcp], Psest_2403 [mcp], Psest_3799 [mcp], Psest_3925 [mcp]) and Psest_0201 [aer]/Psest_0199 [aer]/Psest_2522 [aer] by demethylation.
Psest_0201 [aer]/Psest_0199 [aer]/Psest_2522 [aer] activates the complex of Psest_0655 [cheW]/Psest_1748 [cheW]/Psest_1749 [cheW] + Psest_0657 [cheA]/Psest_1743 [cheA].
Psest_1365 [mcp] group activates the complex of Psest_0655 [cheW]/Psest_1748 [cheW]/Psest_1749 [cheW] + Psest_0657 [cheA]/Psest_1743 [cheA].
Psest_0659 [cheY]/Psest_1741 [cheY] acts indirectly on the complex of Psest_1730 [fliN]/Psest_4176 [fliN] + Psest_1729 [fliM]/Psest_4175 [fliM] + Psest_1720 [fliG]/Psest_4171 [fliG].
The complex of Psest_1730 [fliN]/Psest_4176 [fliN] + Psest_1729 [fliM]/Psest_4175 [fliM] + Psest_1720 [fliG]/Psest_4171 [fliG] acts indirectly on the complex of Psest_0496 [motA] group (Psest_0496 [motA], Psest_1745 [motA], Psest_1795 [motA], Psest_4159 [motA]) + Psest_0497 [motB] group (Psest_0497 [motB], Psest_1746 [motB], Psest_1794 [motB], Psest_4158 [motB]).
Psest_0393 [cheR] group (Psest_0393 [cheR], Psest_0654 [cheR], Psest_2969 [cheR], Psest_0783 [cheBR]) activates and inhibits Psest_1365 [mcp] group and Psest_0201 [aer]/Psest_0199 [aer]/Psest_2522 [aer] by methylation.
Psest_1742 [cheZ] inhibits Psest_0659 [cheY]/Psest_1741 [cheY] by dephosphorylation.
Psest_1730 [fliN]/Psest_4176 [fliN] inhibits Psest_0659 [cheY]/Psest_1741 [cheY] by dephosphorylation.
Maltose activates Psest_0863 [malE].

Genes:
Psest_1365: methyl-accepting chemotaxis protein [K03406]
Psest_0353: methyl-accepting chemotaxis protein [K03406]
Psest_0656: methyl-accepting chemotaxis protein [K03406]
Psest_0660: methyl-accepting chemotaxis protein [K03406]
Psest_1155: methyl-accepting chemotaxis protein [K03406]
Psest_0727: methyl-accepting chemotaxis protein [K03406]
Psest_0736: methyl-accepting chemotaxis protein [K03406]
Psest_1336: methyl-accepting chemotaxis protein [K03406]
Psest_1337: methyl-accepting chemotaxis protein [K03406]
Psest_1372: methyl-accepting chemotaxis protein [K03406]
Psest_1375: methyl-accepting chemotaxis protein [K03406]
Psest_2045: methyl-accepting chemotaxis protein [K03406]
Psest_2052: PAS domain S-box [K03406]
Psest_2112: methyl-accepting chemotaxis protein [K03406]
Psest_2233: methyl-accepting chemotaxis protein [K03406]
Psest_2479: methyl-accepting chemotaxis protein [K03406]
Psest_2480: methyl-accepting chemotaxis protein [K03406]
Psest_2676: methyl-accepting chemotaxis protein [K03406]
Psest_3229: methyl-accepting chemotaxis protein [K03406]
Psest_3509: methyl-accepting chemotaxis protein [K03406]
Psest_2403: methyl-accepting chemotaxis protein [K03406]
Psest_3799: methyl-accepting chemotaxis protein [K03406]
Psest_3925: methyl-accepting chemotaxis protein [K03406]
Psest_0201: PAS domain S-box [K03776]
Psest_0199: PAS domain S-box [K03776]
Psest_2522: PAS domain S-box [K03776]
Psest_0863: maltose-binding periplasmic protein [K10108]
Psest_0657: chemotaxis protein histidine kinase-like protein [K03407; EC 2.7.13.3]
Psest_1743: chemotaxis protein histidine kinase-like protein [K03407; EC 2.7.13.3]
Psest_0655: chemotaxis signal transduction protein [K03408]
Psest_1748: CheW-like protein [K03408]
Psest_1749: chemotaxis signal transduction protein [K03408]
Psest_0659: response regulator with CheY-like receiver, AAA-type ATPase, and DNA-binding domains [K03413]
Psest_1741: response regulator with CheY-like receiver, AAA-type ATPase, and DNA-binding domains [K03413]
Psest_1742: chemotaxis protein [K03414]
Psest_0394: chemotaxis response regulator containing a CheY-like receiver domain and a methylesterase domain [K03412; EC 3.1.1.61, 3.5.1.44]
Psest_0653: chemotaxis response regulator containing a CheY-like receiver domain and a methylesterase domain [K03412; EC 3.1.1.61, 3.5.1.44]
Psest_1744: chemotaxis response regulator containing a CheY-like receiver domain and a methylesterase domain [K03412; EC 3.1.1.61, 3.5.1.44]
Psest_0783: PAS domain S-box [K13924; EC 2.1.1.80, 3.1.1.61]
Psest_1842: chemotaxis signal transduction protein [K03415]
Psest_2970: chemotaxis signal transduction protein [K03415]
Psest_0393: methylase of chemotaxis methyl-accepting protein [K00575; EC 2.1.1.80]
Psest_0654: methylase of chemotaxis methyl-accepting protein [K00575; EC 2.1.1.80]
Psest_2969: methylase of chemotaxis methyl-accepting protein [K00575; EC 2.1.1.80]
Psest_1720: flagellar motor switch protein FliG [K02410]
Psest_4171: flagellar motor switch protein [K02410]
Psest_1729: flagellar motor switch protein FliM [K02416]
Psest_4175: flagellar motor switch/type III secretory pathway protein [K02416]
Psest_1730: flagellar motor switch protein FliN [K02417]
Psest_4176: flagellar motor switch protein FliN [K02417]
Psest_0496: flagellar motor stator protein MotA [K02556]
Psest_1745: flagellar motor component [K02556]
Psest_1795: flagellar motor component [K02556]
Psest_4159: flagellar motor stator protein MotA [K02556]
Psest_0497: flagellar motor protein [K02557]
Psest_1746: flagellar motor protein [K02557]
Psest_1794: flagellar motor protein [K02557]
Psest_4158: flagellar motor protein [K02557]

Name of this pathway: Bacterial chemotaxis - Stutzerimonas stutzeri RCH2
KEGG pathway psh02030
Class: Cellular Processes > Cell motility
